Lactobacillus jensenii IM18-1 (Tjmoutinho/Lactobacillus): Purine metabolism
Organism: Lactobacillus jensenii
39 reactions and 24 genes.
The model file names no subsystems; reactions are grouped by the subsystem or pathway that their identifiers have in BiGG, VMH, KEGG or MetaCyc, so a group may be only a fragment of its pathway.

1. ATP phosphohydrolase (protein-secreting), EC 3.6.1.15, 3.6.1.3, 3.6.1.5
   H2O + ATP → ADP + Phosphate + H+  (cytosol)
   Genes: 1434653_._3_._peg_._1491

2. guanosine-3',5'-bis(diphosphate) 3'-diphosphohydrolase, EC 3.1.7.2
   H2O + Guanosine 3',5'-bis(diphosphate) → PPi + GDP  (cytosol)
   Genes: 1434653_._3_._peg_._1365

3. ATP:AMP phosphotransferase, EC 2.7.4.3
   ATP + AMP + H+ ⇌ 2 ADP  (cytosol)
   Genes: 1434653_._3_._peg_._1169

4. 2'-Deoxyguanosine 5'-triphosphate:oxydized-thioredoxin 2'-oxidoreductase, EC 1.17.4.2
   GTP + trdrd → H2O + dGTP + trdox  (cytosol)
   Genes: 1434653_._3_._peg_._779

5. ATP:dGDP phosphotransferase, EC 2.7.4.6
   ATP + dGDP ⇌ ADP + dGTP  (cytosol)
   Genes: 1434653_._3_._peg_._1494

6. rxn04457
   5-Hydroxy-2-oxo-4-ureido-2,5-dihydro-1H-imidazole-5-carboxylate → CO2 + (R)-Allantoin  (cytosol)

7. ATP:deoxyguanosine 5'-phosphotransferase, EC 2.7.1.113
   ATP + Deoxyguanosine ⇌ ADP + H+ + dGMP  (cytosol)
   Genes: ((1434653_._3_._peg_._1565 or 1434653_._3_._peg_._1566) and (1434653_._3_._peg_._1565 or 1434653_._3_._peg_._1566)) or (1434653_._3_._peg_._1565 or 1434653_._3_._peg_._1566)

8. ATP:(d)GMP phosphotransferase, EC 2.7.4.12, 2.7.4.8
   ATP + H+ + dGMP ⇌ ADP + dGDP  (cytosol)
   Genes: 1434653_._3_._peg_._3 or 1434653_._3_._peg_._3

9. Adenosine ribohydrolase, EC 3.2.2.1, 3.2.2.7, 3.2.2.8
   H2O + Adenosine ⇌ D-Ribose + Adenine  (cytosol)
   Genes: 1434653_._3_._peg_._1270 or 1434653_._3_._peg_._165

10. Xanthosine ribohydrolase, EC 3.2.2.1, 3.2.2.8
   H2O + Xanthosine ⇌ D-Ribose + XAN  (cytosol)
   Genes: 1434653_._3_._peg_._1270 or 1434653_._3_._peg_._165

11. Inosine ribohydrolase, EC 3.2.2.1, 3.2.2.2, 3.2.2.8
   H2O + Inosine ⇌ D-Ribose + HYXN  (cytosol)
   Genes: 1434653_._3_._peg_._1270 or 1434653_._3_._peg_._165

12. Guanosine ribohydrolase, EC 3.2.2.1, 3.2.2.8
   H2O + Guanosine ⇌ D-Ribose + Guanine  (cytosol)
   Genes: 1434653_._3_._peg_._1270 or 1434653_._3_._peg_._165

13. GMP:diphosphate 5-phospho-alpha-D-ribosyltransferase, EC 2.4.2.22, 2.4.2.7, 2.4.2.8
   PRPP + Guanine → PPi + H+ + GMP  (cytosol)
   Genes: 1434653_._3_._peg_._1717

14. inosine-5'-phosphate:NADP+ oxidoreductase (aminating), EC 1.6.6.8, 1.7.1.7
   NADPH + 2 H+ + GMP → NADP + NH3 + IMP  (cytosol)
   Genes: 1434653_._3_._peg_._1030

15. IMP:L-aspartate ligase (GDP-forming), EC 6.3.4.4
   GTP + L-Aspartate + IMP → Phosphate + GDP + 2 H+ + Adenylosuccinate  (cytosol)
   Genes: 1434653_._3_._peg_._1029

16. N6-(1,2-dicarboxyethyl)AMP AMP-lyase (fumarate-forming), EC 4.3.2.2
   Adenylosuccinate ⇌ AMP + Fumarate  (cytosol)
   Genes: 1434653_._3_._peg_._1028 or 1434653_._3_._peg_._1028

17. 1-(5'-Phosphoribosyl)-5-amino-4-(N-succinocarboxamide)-imidazole AMP-lyase, EC 4.3.2.2
   SAICAR ⇌ H+ + Fumarate + AICAR  (cytosol)
   Genes: 1434653_._3_._peg_._1028 or 1434653_._3_._peg_._1028

18. IMP:NAD+ oxidoreductase, EC 1.1.1.205
   H2O + NAD + IMP ⇌ NADH + H+ + XMP  (cytosol)
   Genes: 1434653_._3_._peg_._867

19. Xanthosine-5'-phosphate:ammonia ligase (AMP-forming), EC 6.3.4.1, 6.3.5.2
   ATP + NH3 + XMP → PPi + AMP + 3 H+ + GMP  (cytosol)

20. ATP:GMP phosphotransferase, EC 2.7.4.8
   ATP + H+ + GMP ⇌ ADP + GDP  (cytosol)
   Genes: 1434653_._3_._peg_._3 or 1434653_._3_._peg_._3

21. Xanthosine-5'-phosphate:L-glutamine amido-ligase (AMP-forming), EC 6.3.5.2
   H2O + ATP + L-Glutamine + XMP → PPi + AMP + L-Glutamate + 3 H+ + GMP  (cytosol)

22. Guanine aminohydrolase, EC 3.5.4.3
   H2O + H+ + Guanine → NH3 + XAN  (cytosol)
   Genes: 1434653_._3_._peg_._866

23. XMP:pyrophosphate phosphoribosyltransferase, EC 2.4.2.22, 2.4.2.8
   PRPP + XAN → PPi + H+ + XMP  (cytosol)
   Genes: 1434653_._3_._peg_._1717 or 1434653_._3_._peg_._157

24. IMP:diphosphate phospho-D-ribosyltransferase, EC 2.4.2.8
   PRPP + HYXN → PPi + H+ + IMP  (cytosol)
   Genes: 1434653_._3_._peg_._1717

25. AMP:diphosphate phospho-D-ribosyltransferase, EC 2.4.2.7, 2.4.2.8
   PRPP + Adenine → PPi + AMP + H+  (cytosol)
   Genes: 1434653_._3_._peg_._1152

26. ATP:GDP phosphotransferase, EC 2.7.4.6
   ATP + GDP ⇌ ADP + GTP  (cytosol)
   Genes: 1434653_._3_._peg_._1494

27. ATP:IDP phosphotransferase, EC 2.7.4.6
   ATP + IDP ⇌ ADP + ITP  (cytosol)
   Genes: 1434653_._3_._peg_._1494

28. ADPribose ribophosphohydrolase, EC 3.6.1.-, 3.6.1.13, 3.6.1.21
   H2O + ADPribose → AMP + 2 H+ + ribose-5-phosphate  (cytosol)
   Genes: 1434653_._3_._peg_._1449

29. ATP:deoxyadenosine 5'-phosphotransferase, EC 2.7.1.76
   ATP + Deoxyadenosine ⇌ ADP + H+ + dAMP  (cytosol)
   Genes: (1434653_._3_._peg_._1565 or 1434653_._3_._peg_._1566) and (1434653_._3_._peg_._1565 or 1434653_._3_._peg_._1566)

30. ATP:dAMP phosphotransferase, EC 2.7.4.11, 2.7.4.3
   ATP + H+ + dAMP ⇌ ADP + dADP  (cytosol)
   Genes: 1434653_._3_._peg_._1169

31. ATP:dADP phosphotransferase, EC 2.7.4.6
   ATP + dADP ⇌ ADP + dATP  (cytosol)
   Genes: 1434653_._3_._peg_._1494

32. ATP:GTP 3'-diphosphotransferase, EC 2.7.6.5
   ATP + GTP ⇌ AMP + 2 H+ + Guanosine 5'-triphosphate,3'-diphosphate  (cytosol)
   Genes: 1434653_._3_._peg_._1365 or (1434653_._3_._peg_._1490 or 1434653_._3_._peg_._1676)

33. ATP diphosphate-lyase (cyclizing; 3',5'-cyclic-AMP-forming), EC 4.6.1.1
   ATP → PPi + H+ + cAMP  (cytosol)
   Genes: 1434653_._3_._peg_._1677 or 1434653_._3_._peg_._1677

34. 2',3'-Cyclic AMP 3'-nucleotidohydrolase, EC 3.1.4.16
   H2O + 2',3'-Cyclic AMP → H+ + 3'-AMP  (cytosol)
   Genes: 1434653_._3_._peg_._1260

35. 2',3'-Cyclic GMP 3'-nucleotidohydrolase, EC 3.1.4.16
   H2O + 2',3'-Cyclic GMP → H+ + Gp  (cytosol)
   Genes: 1434653_._3_._peg_._1260

36. ATP:carbamate phosphotransferase, EC 2.7.2.2
   ATP + CO2 + NH3 ⇌ ADP + 2 H+ + Carbamoylphosphate  (cytosol)
   Genes: 1434653_._3_._peg_._1004

37. Deoxyadenosine aminohydrolase, EC 3.5.4.4
   H2O + H+ + Deoxyadenosine → NH3 + Deoxyinosine  (cytosol)
   Genes: 1434653_._3_._peg_._866

38. Adenosine aminohydrolase, EC 3.5.4.4
   H2O + H+ + Adenosine → NH3 + Inosine  (cytosol)
   Genes: 1434653_._3_._peg_._866

39. 2'-Deoxyadenosine 5'-triphosphate:oxydized-thioredoxin 2'-oxidoreductase, EC 1.17.4.2
   ATP + trdrd → H2O + dATP + trdox  (cytosol)
   Genes: 1434653_._3_._peg_._779